AGORA2 Streptococcus pyogenes M1 GAS: Phenylalanine metabolism
Organism: Streptococcus pyogenes M1 GAS
7 reactions and 8 genes.

reaction | equation | compartment | EC | gene rule | PMID
DDPA: 3-deoxy-D-arabino-heptulosonate 7-phosphate synthetase | D-Erythrose 4-phosphate + H2O + Phosphoenolpyruvate -> 2-Dehydro-3-deoxy-D-arabino-heptonate 7-phosphate + phosphate | cytosol | 4.1.2.15 | SPy_1576 and unknown genes | -
DHQS: 3-dehydroquinate synthase | 2-Dehydro-3-deoxy-D-arabino-heptonate 7-phosphate -> 3-Dehydroquinate + phosphate | cytosol | 4.2.3.4 | SPy_1577 | -
DHQTi: 3-dehydroquinate dehydratase, irreversible | 3-Dehydroquinate -> 3-Dehydroshikimate + H2O | cytosol | 4.2.1.10 | SPy_0809 | -
SHK3Dr: shikimate dehydrogenase | 3-Dehydroshikimate + H+ + NADPH <-> NADP+ + Shikimate | cytosol | 1.1.1.25 | SPy_0534 or SPy_1584 | -
SHKK: shikimate kinase | ATP + Shikimate -> ADP + H+ + Shikimate 5-phosphate | cytosol | 2.7.1.71 | SPy_1351 | -
PSCVT: 3-phosphoshikimate 1-carboxyvinyltransferase | Phosphoenolpyruvate + Shikimate 5-phosphate <-> 5-O-(1-Carboxyvinyl)-3-phosphoshikimate + phosphate | cytosol | 2.5.1.19 | SPy_1352 | -
CHORS: chorismate synthase | 5-O-(1-Carboxyvinyl)-3-phosphoshikimate -> chorismate + phosphate | cytosol | 4.2.3.5 | SPy_0810 | -